A KEGG organism pathway
Organism: Wolbachia endosymbiont of Ceratosolen solmsi (Prokaryotes > Bacteria > Alphaproteobacteria > Wolbachia)
Projected from a reference pathway through KEGG orthologs, so not all of it need apply to this organism.
Only part of this genome's gene assignments is listed here.

Reactions:
  Succinate + Quinone => Fumarate + Hydroquinone. Quinone + Succinate <=> Hydroquinone + Fumarate (R02164, EC 1.3.5.1). Catalysed by succinate dehydrogenase flavoprotein subunit: HUB95_03325; succinate dehydrogenase iron-sulfur subunit: HUB95_02075; succinate dehydrogenase cytochrome b subunit: sdhC (HUB95_05475); succinate dehydrogenase membrane anchor subunit: sdhD (HUB95_05470).
  Ubiquinone + NADH + H+ => Ubiquinol + NAD+. Ubiquinone + NADH + H+ + 4 H+ <=> Ubiquinol + NAD+ + 4 H+ (R11945, EC 7.1.1.2). Catalysed by NADH-quinone oxidoreductase subunit D: HUB95_03805; NADH-quinone oxidoreductase subunit E: nuoE (HUB95_02035); NADH-quinone oxidoreductase subunit F: nuoF (HUB95_00325); NADH-quinone oxidoreductase subunit H: nuoH (HUB95_04555); NADH-quinone oxidoreductase subunit I: nuoI (HUB95_00345); NADH-quinone oxidoreductase subunit K: nuoK (HUB95_00265); NADH-quinone oxidoreductase subunit L: nuoL (HUB95_00270); NADH-quinone oxidoreductase subunit M: HUB95_00275; NADH-quinone oxidoreductase subunit N: HUB95_00280.

Other genes on the map:
  petA (HUB95_01005): ubiquinol-cytochrome c reductase iron-sulfur subunit [K00411; EC 7.1.1.8]
  HUB95_02010: cytochrome ubiquinol oxidase subunit I [K00425; EC 7.1.1.7]
  cydB (HUB95_02005): cytochrome bd ubiquinol oxidase subunit II [K00426; EC 7.1.1.7]
  ppa (HUB95_05305): inorganic pyrophosphatase [K01507; EC 3.6.1.1]
  HUB95_03285: hypothetical protein [K02109]
  atpD (HUB95_02545): F-type H+/Na+-transporting ATPase subunit beta [K02112; EC 7.1.2.2, 7.2.2.1]
  atpH (HUB95_02410): F-type H+-transporting ATPase subunit delta [K02113]
  HUB95_05440: F0F1 ATP synthase subunit gamma [K02115]
  HUB95_03300: COX15/CtaA family protein [K02259; EC 1.17.99.9]
  ctaD (HUB95_04375): cytochrome c oxidase subunit I [K02274; EC 7.1.1.9]
  coxB (HUB95_04380): cytochrome c oxidase subunit II [K02275; EC 7.1.1.9]

The pathway described above: Oxidative phosphorylation - Wolbachia endosymbiont of Ceratosolen solmsi
KEGG pathway weno00190
Class: Metabolism > Energy metabolism

Modules complete in this genome:
  NADH:quinone oxidoreductase, prokaryotes (M00144)
  Succinate dehydrogenase, prokaryotes (M00149)
  Cytochrome bc1 complex respiratory unit (M00151)
  Cytochrome c oxidase, prokaryotes (M00155)
  F-type ATPase, prokaryotes and chloroplasts (M00157)
